Starch and sucrose metabolism in an organism or community that the file does not name
Subsystem of Model Exported from COBRA Toolbox (emilpaulitz/PCM), a genome-scale metabolic model of an organism or community that the file does not name. It holds 22 reactions and 22 genes.

1. Phosphoglucomutase, EC 5.4.2.2
   beta-D-glucose 6-phosphate <-> Glucose 1-phosphate  (chloroplast)
   Genes: ATZin9_5G50290

2. alpha-D-glucose 1,6-phosphomutase, EC 5.4.2.2
   2 H+, proton + Glucose 1-phosphate <-> D-Glucose 6-phosphate  (chloroplast)
   Genes: ATZin9_5G50290

3. D-glucose-6-phosphate aldose-ketose-isomerase, EC 5.3.1.9
   D-Glucose 6-phosphate <-> D-Fructose 6-phosphate  (chloroplast)
   Genes: ATZin9_4G32030

4. UDP-glucose:D-fructose-6-phosphate 2-alpha-D-glucosyltransferase, EC 2.4.1.14
   UDP-Glucose + D-Fructose 6-phosphate -> Uridine diphosphate + H+, proton + Sucrose 6'-phosphate  (chloroplast)
   Note: Evidence and GPR from Uniprot or BRENDA

5. UDP-glucose:D-fructose 2-alpha-D-glucosyltransferase, EC 2.4.1.13
   UDP-Glucose + D-Fructose <-> Uridine diphosphate + H+, proton + Sucrose  (chloroplast)
   Genes: At5g49190
   Note: Evidence and GPR from Uniprot or BRENDA

6. UDPG pyrophosphorylase, EC 2.7.7.9
   Uridine triphosphate + H+, proton + Glucose 1-phosphate <-> Diphosphate, Pyrophosphate + UDP-Glucose  (chloroplast)
   Genes: ATZin9_3G51250

7. G1P adenylyltransferase, EC 2.7.7.27
   Adenosine 5-triphosphate + H+, proton + Glucose 1-phosphate -> Diphosphate, Pyrophosphate + ADP-Glucose  (chloroplast)
   Genes: (At1g27680 and ATZin9_1G14470) or (At1g27680 and ATZin9_5G46980) or (ATZin9_1G14470 and ATZin9_2G22660) or (ATZin9_1G14470 and ATZin9_5G26770) or (ATZin9_2G22660 and ATZin9_5G46980) or (ATZin9_5G26770 and ATZin9_5G46980)

8. starch synthase, EC 2.4.1.21
   H2O, water + ADP-Glucose -> Adenosine 5-diphosphate + H+, proton + Starch, X+1 glucose units  (chloroplast)
   Genes: ATZin9_3G10220 or ATZin9_5G30940

9. ATP:D-fructose 6-phosphotransferase, EC 2.7.1.1, 2.7.1.4
   Adenosine 5-triphosphate + H+, proton + D-Fructose -> Adenosine 5-diphosphate + D-Fructose 6-phosphate  (chloroplast)
   Genes: At1g66430

10. starch synthase, EC 2.4.1.21
   ADP-Glucose + Starch, X+1 glucose units -> Adenosine 5-diphosphate + H+, proton + Starch, X+2 glucose units  (chloroplast)
   Genes: ATZin9_3G10220 or ATZin9_5G30940

11. starch synthase, EC 2.4.1.21
   ADP-Glucose + Starch, X+2 glucose units -> Adenosine 5-diphosphate + H+, proton + Starch, X+3 glucose units  (chloroplast)
   Genes: ATZin9_3G10220 or ATZin9_5G30940

12. amylase, EC 3.2.1.1, 3.2.1.2
   H2O, water + Starch, X+3 glucose units -> Maltose + Starch, X+1 glucose units  (chloroplast)
   Genes: (At4g15210 and ATZin9_1G61990) or (At4g17090 and ATZin9_1G61990) or (At5g18670 and ATZin9_1G61990) or (ATZin9_1G61990 and ATZin9_2G32580) or (ATZin9_1G61990 and ATZin9_3G33040) or (ATZin9_1G61990 and ATZin9_4G11300)

13. disproportionating enzyme, EC 2.4.1.25
   Maltose + Starch, X+1 glucose units -> Glucose + Starch, X+2 glucose units  (chloroplast)
   Genes: ATZin9_5G62950

14. disproportionating enzyme, EC 2.4.1.25
   Maltose + Starch, X+2 glucose units -> Glucose + Starch, X+3 glucose units  (chloroplast)
   Genes: ATZin9_5G62950

15. disproportionating enzyme, EC 2.4.1.25
   2 Starch, X+3 glucose units -> Glucose + Starch, X+5 glucose units  (chloroplast)
   Genes: ATZin9_5G62950

16. amylase, EC 3.2.1.1, 3.2.1.2
   H2O, water + Starch, X+5 glucose units -> Maltose + Starch, X+3 glucose units  (chloroplast)
   Genes: (At4g15210 and ATZin9_1G61990) or (At4g17090 and ATZin9_1G61990) or (At5g18670 and ATZin9_1G61990) or (ATZin9_1G61990 and ATZin9_2G32580) or (ATZin9_1G61990 and ATZin9_3G33040) or (ATZin9_1G61990 and ATZin9_4G11300)

17. 1,4-alpha-D-Glucan:orthophosphate alpha-D-glucosyltransferase, EC 3.2.1.1, 2.4.1.1
   Orthophosphate + Starch, X+3 glucose units <-> Glucose 1-phosphate + Starch, X+2 glucose units  (chloroplast)
   Genes: ATZin9_1G61990

18. (starch) phosphorylase, EC 3.2.1.1, 2.4.1.1
   Orthophosphate + Starch, X+2 glucose units -> Glucose 1-phosphate + Starch, X+1 glucose units  (chloroplast)
   Genes: At3g46970 and ATZin9_1G61990

19. ADP-glucose glucose-1-phosphohydrolase, EC 3.6.1.21
   H2O, water + ADP-Glucose -> Adenosine 5-monophosphate + 2 H+, proton + Glucose 1-phosphate  (chloroplast)
   Genes: At4g11980
   Note: Imported from aragem model, gpr from Uniprot

20. sucrose glucohydrolase, EC 3.2.1.10, 3.2.1.20, 3.2.1.26, 3.2.1.48
   H2O, water + Sucrose -> Glucose + D-Fructose  (chloroplast)
   Note: Evidence and GPR from Uniprot or BRENDA

21. sucrose-6F-phosphate phosphohydrolase, EC 3.1.3.24
   H2O, water + Sucrose 6'-phosphate -> Orthophosphate + 2 H+, proton + Sucrose  (chloroplast)
   Note: Evidence and GPR from Uniprot or BRENDA

22. trehalose-6-phosphate phosphohydrolase, EC 3.1.3.12
   H2O, water + alpha,alpha'-Trehalose 6-phosphate -> Orthophosphate + 2 H+, proton + alpha,alpha-Trehalose  (chloroplast)
   Note: Imported from aragem model, gpr from Uniprot